Phosphonate and phosphinate metabolism in Pseudomonas aeruginosa (strain ATCC 15692 / PAO1 / 1C / PRS 101 / LMG 12228)
Subsystem of Path2Models BMID000000140909, a genome-scale metabolic model of Pseudomonas aeruginosa (strain ATCC 15692 / PAO1 / 1C / PRS 101 / LMG 12228). It holds 8 reactions and 13 genes.
The model assigns no subsystems; reactions are grouped by the KEGG pathway of their KEGG reaction, so a group may be only a fragment of its pathway. Arrows are two-way because the pipeline did not curate directions.

1. Phosphonoacetate phosphonohydrolase (MNXR6705_i), EC 3.11.1.2
   H2O + hydrogen phosphonatoacetate(2-) ⇌ H(+) + acetate + phosphate  (intracellular)
   Genes: PA0128

2. acetyl-CoA:demethylphosphinothricin N-acetyltransferase (MNXR18463_i), EC 2.3.1.-
   H(+) + CoA + N-acetyl demethylphosphinothricin ⇌ acetyl-CoA(4-) + demethyl-phosphinothricin  (intracellular)
   Genes: PA4866

3. (2-Aminoethyl)phosphonate:pyruvate aminotransferase (MNXR8053_i), EC 2.6.1.37
   (2-aminoethyl)phosphonic acid zwitterion + pyruvate ⇌ L-alanine zwitterion + phosphonoacetaldehyde  (intracellular)
   Genes: phnW or MetaCyc_GCXG_1513_MONOMER

4. 2-Phosphonoacetaldehyde phosphonohydrolase (MNXR6727_i), EC 3.11.1.1
   H2O + phosphonoacetaldehyde ⇌ H(+) + acetaldehyde + phosphate  (intracellular)
   Genes: phnX or MetaCyc_GCXG_1514_MONOMER

5. RXN0-6732.c (MNXR61426_i), EC 2.7.8.37
   H(+) + methylphosphonate + ATP ⇌ alpha-D-ribose 1-methylphosphonate 5-triphosphate + adenine  (intracellular)
   Genes: PA3375 or PA3378 or PA3379 or PA3380

6. RXN0-6733.c (MNXR61427_i), EC 3.6.1.63
   2 H(+) + diphosphate(3-) + alpha-D-ribose 1-methylphosphonate 5-phosphate ⇌ alpha-D-ribose 1-methylphosphonate 5-triphosphate + H2O  (intracellular)
   Genes: PA3374

7. alpha-D-Ribose 1-methylphosphonate 5-phosphate <=> alpha-D-Ribose-1,2-cyclic-phosphate-5-phosphate + Methane (R10204_i), EC 4.7.1.1
   alpha-D-ribose 1-methylphosphonate 5-phosphate ⇌ kegg_C20440 + methane  (intracellular)
   Genes: PA3377

8. alpha-D-Ribose-1,2-cyclic-phosphate-5-phosphate + H2O <=> D-Ribose 1,5-bisphosphate (R10205_i), EC 3.1.4.55
   kegg_C20440 + H2O ⇌ alpha-D-ribose 1,5-bisphosphate  (intracellular)
   Genes: PA3372

Genes: PA0128, phnX, MetaCyc_GCXG_1514_MONOMER, PA4866, phnW, MetaCyc_GCXG_1513_MONOMER, PA3375, PA3378, PA3379, PA3380, PA3374, PA3377, PA3372